Glycosylphosphatidylinositol (GPI)-anchor biosynthesis in an organism or community that the file does not name
Subsystem of BC03_78 (blhansen/GEM_method_review), a genome-scale metabolic model of an organism or community that the file does not name. It holds 21 reactions and 18 genes.
The model file names no subsystems; reactions are grouped by the subsystem or pathway that their identifiers have in BiGG, VMH, KEGG or MetaCyc, so a group may be only a fragment of its pathway.

1. GlcN-acylPI mannosyltransferase, endoplasmic reticulum
   dolichyl D-mannosyl phosphate + N-acetyl-D-glucosaminylphosphatidylinositol → dolichyl phosphate(2-) + 2 H+ + mannosyl-glucosaminyl-acylphosphatidylinositiol (H2)  (endoplasmic reticulum)

2. H2 phosphoethanolaminyl transferase, endoplasmic reticulum
   mannosyl-glucosaminyl-acylphosphatidylinositiol (H2) + phosphatidylethanolamine → diglyceride + phosphoethanolaminyl-mannosyl-glucosylaminyl-acylphosphatidylinositol (H5)  (endoplasmic reticulum)
   Genes: HGNC:8967

3. H5 mannosyltransferase, endoplasmic reticulum
   dolichyl D-mannosyl phosphate + phosphoethanolaminyl-mannosyl-glucosylaminyl-acylphosphatidylinositol (H5) → dolichyl phosphate(2-) + 2 H+ + (mannosyl),(phosphoethanolaminyl)-mannosyl-glucosylaminyl-acylphosphatidylinositol (B)  (endoplasmic reticulum)

4. B mannosyltransferase, endoplasmic reticulum
   dolichyl D-mannosyl phosphate + (mannosyl),(phosphoethanolaminyl)-mannosyl-glucosylaminyl-acylphosphatidylinositol (B) → dolichyl phosphate(2-) + 2 H+ + (dimannosyl),(phosphoethanolaminyl)-mannosyl-glucosylaminyl-acylphosphatidylinositol (H6)  (endoplasmic reticulum)

5. H6 phosphoethanolaminyl transferase, endoplasmic reticulum
   (dimannosyl),(phosphoethanolaminyl)-mannosyl-glucosylaminyl-acylphosphatidylinositol (H6) + phosphatidylethanolamine → diglyceride + (phosphoethanolaminyl-dimannosyl),(phosphoethanolaminyl)-mannosyl-glucosaminyl-acylphosphatidylinositol (H7)  (endoplasmic reticulum)
   Genes: HGNC:23215 and HGNC:8962

6. H7 phosphoethanolaminyl transferase, endoplasmic reticulum
   (phosphoethanolaminyl-dimannosyl),(phosphoethanolaminyl)-mannosyl-glucosaminyl-acylphosphatidylinositol (H7) + phosphatidylethanolamine → diglyceride + {[PE-Man-],[PE-]Man},{PE-}Man-GlcN-acylPI  (endoplasmic reticulum)
   Genes: HGNC:25985 and HGNC:8962

7. H8 transamidase, endoplasmic reticulum
   {[PE-Man-],[PE-]Man},{PE-}Man-GlcN-acylPI + acyl-GPI → {[(Prot-PE-Man),(PE)-Man],[PE]}-Man-GlcN-acylPI + glycophosphatidylinositol (GPI) signal sequence (C-terminal peptide)  (endoplasmic reticulum)
   Genes: HGNC:14937 and HGNC:14938 and HGNC:15791 and HGNC:4446 and HGNC:8965

8. glycophosphatidylinositol (GPI) deacylase, endoplasmic reticulum
   {[(Prot-PE-Man),(PE)-Man],[PE]}-Man-GlcN-acylPI + H2O → deacylated-glycophosphatidylinositol (GPI)-anchored protein + H+ + palmitate  (endoplasmic reticulum)
   Genes: HGNC:25712

9. H7 transamidase, endoplasmic reticulum
   (phosphoethanolaminyl-dimannosyl),(phosphoethanolaminyl)-mannosyl-glucosaminyl-acylphosphatidylinositol (H7) + acyl-GPI → (phosphoethanolaminyl-dimannosyl),(phosphoethanolaminyl)-mannosyl-glucosaminyl-acylphosphatidylinositol + glycophosphatidylinositol (GPI) signal sequence (C-terminal peptide)  (endoplasmic reticulum)
   Genes: HGNC:14937 and HGNC:14938 and HGNC:15791 and HGNC:4446 and HGNC:8965

10. glycophosphatidylinositol (GPI) deacylase, endoplasmic reticulum
   (phosphoethanolaminyl-dimannosyl),(phosphoethanolaminyl)-mannosyl-glucosaminyl-acylphosphatidylinositol + H2O → deacylated-(phosphoethanolaminyl-dimannosyl),(phosphoethanolaminyl)-mannosyl-glucosaminyl-acylphosphatidylinositol + H+ + palmitate  (endoplasmic reticulum)
   Genes: HGNC:25712

11. H2 mannosyltransferase, endoplasmic reticulum
   dolichyl D-mannosyl phosphate + mannosyl-glucosaminyl-acylphosphatidylinositiol (H2) → dolichyl phosphate(2-) + 2 H+ + dimannosyl-glucosaminyl-acylphosphatidylinositol (H3)  (endoplasmic reticulum)

12. H3 phosphoethanolaminyl transferase, endoplasmic reticulum
   dimannosyl-glucosaminyl-acylphosphatidylinositol (H3) + phosphatidylethanolamine → diglyceride + (mannosyl),(phosphoethanolaminyl)-mannosyl-glucosylaminyl-acylphosphatidylinositol (B)  (endoplasmic reticulum)
   Genes: HGNC:8967

13. H3 mannosyltransferase, endoplasmic reticulum
   dolichyl D-mannosyl phosphate + dimannosyl-glucosaminyl-acylphosphatidylinositol (H3) → dolichyl phosphate(2-) + 2 H+ + trimannosyl-glucosaminyl-acylphosphatidylinositol (H4)  (endoplasmic reticulum)

14. H4 phosphoethanolaminyl transferase, endoplasmic reticulum
   trimannosyl-glucosaminyl-acylphosphatidylinositol (H4) + phosphatidylethanolamine → diglyceride + phosphoethanolaminyl-trimannosyl-glucosaminyl-acylphosphatidylinositol (H6)  (endoplasmic reticulum)
   Genes: HGNC:23215 and HGNC:8962

15. H6 phosphoethanolaminyl transferase, endoplasmic reticulum
   phosphoethanolaminyl-trimannosyl-glucosaminyl-acylphosphatidylinositol (H6) + phosphatidylethanolamine → diglyceride + (phosphoethanolaminyl-mannosyl),(phosphoethanolaminyl)-dimannosyl-glucosaminyl-acylphosphatidylinositol (H7)  (endoplasmic reticulum)
   Genes: HGNC:25985 and HGNC:8962

16. H7 phosphoethanolaminyl transferase, endoplasmic reticulum
   (phosphoethanolaminyl-mannosyl),(phosphoethanolaminyl)-dimannosyl-glucosaminyl-acylphosphatidylinositol (H7) + phosphatidylethanolamine → diglyceride + {[PE-Man-],[PE-]Man},{PE-}Man-GlcN-acylPI  (endoplasmic reticulum)
   Genes: HGNC:8967

17. H6 phosphoethanolaminyl transferase, endoplasmic reticulum
   phosphoethanolaminyl-trimannosyl-glucosaminyl-acylphosphatidylinositol (H6) + phosphatidylethanolamine → diglyceride + (phosphoethanolaminyl-dimannosyl),(phosphoethanolaminyl)-mannosyl-glucosaminyl-acylphosphatidylinositol (H7)  (endoplasmic reticulum)
   Genes: HGNC:8967

18. H4 phosphoethanolaminyl transferase, endoplasmic reticulum
   trimannosyl-glucosaminyl-acylphosphatidylinositol (H4) + phosphatidylethanolamine → diglyceride + (dimannosyl),(phosphoethanolaminyl)-mannosyl-glucosylaminyl-acylphosphatidylinositol (H6)  (endoplasmic reticulum)
   Genes: HGNC:8967

19. phosphatidylinositol N-acetylglucosaminyltransferase
   1-phosphatidyl-1D-myo-inositol(1-) + UDP-N-acetyl-alpha-D-glucosamine(2-) → 6-(N-acetyl-alpha-D-glucosaminyl)-1-phosphatidyl-1D-myo-inositol(1-) + H+ + UDP(3-)  (cytoplasm)
   Genes: HGNC:14135 and HGNC:3006 and HGNC:3046 and HGNC:8957 and HGNC:8960 and HGNC:8964

20. N-acetylglucosaminylphosphatidylinositol deacetylase, EC 3.5.1.89
   6-(N-acetyl-alpha-D-glucosaminyl)-1-phosphatidyl-1D-myo-inositol(1-) + H2O → acetate + 6-(alpha-D-glucosaminyl)-1-phosphatidyl-1D-myo-inositol  (cytoplasm)
   Genes: HGNC:8966

21. glucosaminylphosphatidyl inositol acetyltransferase
   6-(alpha-D-glucosaminyl)-1-phosphatidyl-1D-myo-inositol + palmitoyl-CoA(4-) → coenzyme A(4-) + N-acetyl-D-glucosaminylphosphatidylinositol  (cytoplasm)
   Genes: HGNC:23213

Genes: HGNC:8966, HGNC:23213, HGNC:25712, HGNC:8967, HGNC:23215, HGNC:8962, HGNC:25985, HGNC:14937, HGNC:14938, HGNC:15791, HGNC:4446, HGNC:8965, HGNC:14135, HGNC:3006, HGNC:3046, HGNC:8957, HGNC:8960, HGNC:8964